Phosphatidylcholine/Phosphatidylethanolamine Biosynthesis PC(20:0/20:4(8Z,11Z,14Z,17Z)) | PE(20:0/20:4(8Z,11Z,14Z,17Z)) (SMP0100258, PW101285)

Organism: Caenorhabditis elegans
Category: Metabolite Pathway / Metabolic

Description:
Phosphatidylcholines (PC) are a class of phospholipids that incorporate a phosphocholine headgroup into a diacylglycerol backbone. They are the most abundant phospholipid in eukaryotic cell membranes and has both structural and signalling roles. In eukaryotes, there exist two phosphatidylcholine biosynthesis pathways: the Kennedy pathway and the methylation pathway. The Kennedy pathway begins with the direct phosphorylation of free choline into phosphocholine followed by conversion into CDP-choline and subsequently phosphatidylcholine. It is the major synthesis route in animals. In the visualization, all enzymes that are dark green in colour are membrane-localized. The first reaction of the Kennedy pathway involves the cytosol-localized enzyme choline/ethanolamine kinase catalyzing the conversion of choline into phosphocholine. Second, choline-phosphate cytidylyltransferase, localized to the endoplasmic reticulum membrane, catalyzes the conversion of phosphocholine to CDP-choline. Last, choline/ethanolaminephosphotransferase catalyzes phosphatidylcholine biosynthesis from CDP-choline. It requires either magnesium or manganese ions as cofactors. A parallel Kennedy pathway forms phosphatidylethanolamine from ethanolamine. Phosphatidylethanolamines (PE) are a class of phospholipids that incorporate a phosphoric acid headgroup into a diacylglycerol backbone. They are the second most abundant phospholipid in eukaryotic cell membranes, and contrary to phosphatidylcholine, they are concentrated with phosphatidylserine in the cell membrane's inner leaflet. Phosphatidylethanolamine is also synthesized from phosphatidylserine at the mitochondrial inner membrane by phosphatidylserine decarboxylase. Phosphatidylserine, itself, is synthesized using a base-exchange reaction with phosphatidylcholine. This reaction is catalyzed by phosphatidylserine synthase which is located in the endoplasmic reticulum membrane.

Proteins:
PhosphatidylSerine SYnthase (pssy-1, Q09643); Phosphocholine CYtidylylTransferase (pcyt-2.1, X5LPX5); Putative choline-phosphate cytidylyltransferase (pcyt-1, P49583); Phosphatidylserine decarboxylase proenzyme, mitochondrial (psd-1, Q10949); Choline/EthanolaminePhosphoTransferase (cept-1, G5EC09); Putative choline kinase B3 (ckb-3, P46560)

Metabolites:
Adenosine diphosphate; Adenosine triphosphate; CDP-Choline; CDP-Ethanolamine; Carbon dioxide; Choline; Cytidine monophosphate; Cytidine triphosphate; DG(20:0/20:4(8Z,11Z,14Z,17Z)/0:0); Ethanolamine; Hydrogen Ion; L-Serine; O-Phosphoethanolamine; PC(20:0/20:4(8Z,11Z,14Z,17Z)); PE(20:0/20:4(8Z,11Z,14Z,17Z)); PS(20:0/20:4(8Z,11Z,14Z,17Z)); Phosphorylcholine; Pyrophosphate

Steps:
1. Ethanolamine + Adenosine triphosphate => Adenosine diphosphate + Hydrogen Ion + O-Phosphoethanolamine; catalyst: Putative choline kinase B3 (ckb-3); EC 2.7.1.82
2. Cytidine triphosphate + O-Phosphoethanolamine => CDP-Ethanolamine + Pyrophosphate; catalyst: Phosphocholine CYtidylylTransferase (pcyt-2.1); EC 2.7.7.14
3. CDP-Ethanolamine + DG(20:0/20:4(8Z,11Z,14Z,17Z)/0:0) => Cytidine monophosphate + PE(20:0/20:4(8Z,11Z,14Z,17Z)); catalyst: Choline/EthanolaminePhosphoTransferase (cept-1)
4. Transport: PE(20:0/20:4(8Z,11Z,14Z,17Z)) [Endoplasmic Reticulum Membrane] => PE(20:0/20:4(8Z,11Z,14Z,17Z)) [Mitochondrial Inner Membrane]
5. Transport: PS(20:0/20:4(8Z,11Z,14Z,17Z)) [Endoplasmic Reticulum Membrane] => PS(20:0/20:4(8Z,11Z,14Z,17Z)) [Mitochondrial Inner Membrane]
6. PS(20:0/20:4(8Z,11Z,14Z,17Z)) => PE(20:0/20:4(8Z,11Z,14Z,17Z)) + Carbon dioxide; catalyst: Phosphatidylserine decarboxylase proenzyme, mitochondrial (psd-1)
7. Choline + Adenosine triphosphate => Adenosine diphosphate + Phosphorylcholine; catalyst: Putative choline kinase B3 (ckb-3)
8. Cytidine triphosphate + Phosphorylcholine => CDP-Choline + Pyrophosphate; catalyst: Putative choline-phosphate cytidylyltransferase (pcyt-1); EC 2.7.7.15
9. CDP-Choline + DG(20:0/20:4(8Z,11Z,14Z,17Z)/0:0) => Cytidine monophosphate + Hydrogen Ion + PC(20:0/20:4(8Z,11Z,14Z,17Z)); catalyst: Choline/EthanolaminePhosphoTransferase (cept-1)
10. L-Serine + PC(20:0/20:4(8Z,11Z,14Z,17Z)) => PS(20:0/20:4(8Z,11Z,14Z,17Z)) + Choline; catalyst: PhosphatidylSerine SYnthase (pssy-1); EC 2.7.8.-

References:
PMID 28978773, PMID 26121959, PMID 9851916, PMID 12758145